Fructose and mannose metabolism in Burkholderia mallei (strain SAVP1)
Subsystem of Path2Models BMID000000140583, a genome-scale metabolic model of Burkholderia mallei (strain SAVP1). It holds 23 reactions and 40 genes.
The model assigns no subsystems; reactions are grouped by the KEGG pathway of their KEGG reaction, so a group may be only a fragment of its pathway. Arrows are two-way because the pipeline did not curate directions.

1. D-fructose-1,6-bisphosphate D-glyceraldehyde-3-phosphate-lyase (glycerone-phosphate-forming), EC 4.1.2.13
   D-fructofuranose 1,6-bisphosphate(4-) <=> D-glyceraldehyde 3-phosphate + glycerone phosphate  (intracellular)
   Genes: BMASAVP1_A0594 or MetaCyc_GHFL_595_MONOMER

2. D-glyceraldehyde-3-phosphate aldose-ketose-isomerase, EC 5.3.1.1
   glycerone phosphate <=> D-glyceraldehyde 3-phosphate  (intracellular)
   Genes: BMASAVP1_A1127 or MetaCyc_GHFL_1128_MONOMER

3. D-Fructose 1-phosphate D-glyceraldehyde-3-phosphate-lyase, EC 4.1.2.13
   D-glyceraldehyde + glycerone phosphate <=> D-fructofuranose 1-phosphate(2-)  (intracellular)
   Genes: BMASAVP1_A0594 or MetaCyc_GHFL_595_MONOMER

4. Protein-N(pai)-phosphohistidine:sugar N(pai)-phosphotransferase, EC 2.7.1.69
   2 H(+) + Protein histidine + D-fructofuranose 1-phosphate(2-) <=> beta-D-fructofuranose + Protein N(pi)-phospho-L-histidine  (intracellular)
   Genes: BMASAVP1_A0141

5. D-Glucitol:NAD+ 2-oxidoreductase, EC 1.1.1.12, 1.1.1.14, 1.1.1.15, 1.1.1.9
   H(+) + NADH(2-) + beta-D-fructofuranose <=> D-glucitol + NAD(+)  (intracellular)
   Genes: BMASAVP1_A1639

6. D-Mannitol:NAD+ 2-oxidoreductase, EC 1.1.1.11, 1.1.1.67
   H(+) + NADH(2-) + beta-D-fructofuranose <=> D-mannitol + NAD(+)  (intracellular)
   Genes: BMASAVP1_A0643

7. D-Sorbitol:(acceptor) 1-oxidoreductase, EC 1.1.99.21
   D-glucitol + FAD <=> FADH2 + L-sorbopyranose  (intracellular)
   Genes: BMASAVP1_A0628

8. ATP:D-fructose 6-phosphotransferase, EC 2.7.1.1, 2.7.1.4
   H(+) + ADP + beta-D-fructofuranose 6-phosphate(2-) <=> beta-D-fructofuranose + ATP  (intracellular)
   Genes: BMASAVP1_A0629 or BMASAVP1_A3060

9. ATP:D-fructose 1-phosphotransferase, EC 2.7.1.3
   H(+) + ADP + D-fructofuranose 1-phosphate(2-) <=> beta-D-fructofuranose + ATP  (intracellular)
   Genes: BMASAVP1_A0141

10. L-Fuculose-1-phosphate lactaldehyde-lyase, EC 4.1.2.17
   (S)-lactaldehyde + glycerone phosphate <=> L-fuculose 1-phosphate(2-)  (intracellular)
   Genes: BMASAVP1_A0957

11. ATP:D-fructose-6-phosphate 1-phosphotransferase, EC 2.7.1.11
   H(+) + D-fructofuranose 1,6-bisphosphate(4-) + ADP <=> ATP + beta-D-fructofuranose 6-phosphate(2-)  (intracellular)
   Genes: BMASAVP1_1282 or BMASAVP1_A2618 or MetaCyc_GHFL_4812_MONOMER or MetaCyc_GHFL_4813_MONOMER

12. D-Fructose-1,6-bisphosphate 1-phosphohydrolase, EC 3.1.3.11
   H2O + D-fructofuranose 1,6-bisphosphate(4-) <=> beta-D-fructofuranose 6-phosphate(2-) + phosphate  (intracellular)
   Genes: BMASAVP1_A2618 or BMASAVP1_1282 or MetaCyc_GHFL_2618_MONOMER

13. D-mannose-6-phosphate aldose-ketose-isomerase, EC 5.3.1.8
   beta-D-fructofuranose 6-phosphate(2-) <=> D-mannopyranose 6-phosphate(2-)  (intracellular)
   Genes: BMASAVP1_0864 or BMASAVP1_1452 or BMASAVP1_1453 or BMASAVP1_A0518 or BMASAVP1_A2877 or MetaCyc_GHFL_519_MONOMER or MetaCyc_GHFL_2876_MONOMER

14. D-mannose 6-phosphate 1,6-phosphomutase, EC 5.4.2.8
   alpha-D-mannose 1-phosphate(2-) <=> D-mannopyranose 6-phosphate(2-)  (intracellular)
   Genes: BMASAVP1_A0716 or MetaCyc_GHFL_717_MONOMER

15. diphosphate:D-fructose-6-phosphate 1-phosphotransferase, EC 2.7.1.90
   H(+) + D-fructofuranose 1,6-bisphosphate(4-) + phosphate <=> diphosphate(3-) + beta-D-fructofuranose 6-phosphate(2-)  (intracellular)
   Genes: BMASAVP1_1282 or BMASAVP1_A2618 or MetaCyc_GHFL_4812_MONOMER

16. GTP:alpha-D-mannose-1-phosphate guanylyltransferase, EC 2.7.7.13
   H(+) + GTP + alpha-D-mannose 1-phosphate(2-) <=> diphosphate(3-) + GDP-alpha-D-mannose  (intracellular)
   Genes: BMASAVP1_1453 or BMASAVP1_A0518 or BMASAVP1_A2877 or MetaCyc_GHFL_4983_MONOMER or MetaCyc_GHFL_4984_MONOMER or MetaCyc_GHFL_519_MONOMER or MetaCyc_GHFL_2876_MONOMER

17. GDPmannose:mannan 1,4-beta-D-mannosyltransferase, EC 2.4.1.-
   GDP(2-) + 1,4-beta-D-Mannan <=> 1,4-beta-D-Mannan + GDP-alpha-D-mannose  (intracellular)
   Genes: BMASAVP1_1666 or BMASAVP1_A0525 or BMASAVP1_A0713 or BMASAVP1_A0933

18. GDP-mannose 4,6-hydro-lyase (GDP-4-dehydro-6-deoxy-D-mannose-forming), EC 4.2.1.47
   H2O + GDP-4-dehydro-6-deoxy-alpha-D-mannose(2-) <=> GDP-alpha-D-mannose  (intracellular)
   Genes: BMASAVP1_1660 or BMASAVP1_A0531 or MetaCyc_GHFL_532_MONOMER or MetaCyc_GHFL_5191_MONOMER

19. R00887, EC 2.4.1.-
   mannan + GDP-alpha-D-mannose <=> mannan + GDP(2-)  (intracellular)
   Genes: BMASAVP1_1666 or BMASAVP1_A0525 or BMASAVP1_A0713 or BMASAVP1_A0933

20. GDP:D-mannose-1-phosphate guanylyltransferase, EC 2.7.7.22
   H(+) + GDP-alpha-D-mannose + phosphate <=> H(+) + GDP(2-) + alpha-D-mannose 1-phosphate(2-)  (intracellular)
   Genes: BMASAVP1_1453 or BMASAVP1_A0518 or BMASAVP1_A2877 or MetaCyc_GHFL_4983_MONOMER or MetaCyc_GHFL_4984_MONOMER or MetaCyc_GHFL_519_MONOMER or MetaCyc_GHFL_2876_MONOMER

21. R03234, EC 1.1.1.-
   H(+) + NADPH + L-sorbose 1-phosphate <=> D-glucitol 6-phosphate + NADP(+)  (intracellular)
   Genes: BMASAVP1_0808 or BMASAVP1_A2546 or BMASAVP1_A2547 or BMASAVP1_A2929

22. GDP-6-deoxy-D-mannose:NADP+ 4-oxidoreductase, EC 1.1.1.187, 1.1.1.281
   H(+) + GDP-4-dehydro-6-deoxy-alpha-D-mannose(2-) + NADPH <=> GDP-6-deoxy-alpha-D-mannose + NADP(+)  (intracellular)
   Genes: MetaCyc_GHFL_5190_MONOMER

23. R02438
   L-rhamnofuranose <=> L-rhamnopyranose  (intracellular)